# Cardiolipin Biosynthesis CL(a-13:0/a-15:0/a-17:0/22:0) (SMP0359940)

Organism: Homo sapiens
Category: Metabolite Pathway / Metabolic

## Reactions among these elements
1. Dihydroxyacetone phosphate + NADH => Glycerol 3-phosphate + NAD; catalysed by Glycerol-3-phosphate dehydrogenase [NAD(+)], cytoplasmic (GPD1)
2. Anteisotridecanoyl-CoA + Glycerol 3-phosphate => Coenzyme A + LysoPA(a-13:0/0:0); catalysed by Glycerol-3-phosphate acyltransferase (GPAM)
3. LysoPA(a-13:0/0:0) + Anteisopentadecanoyl-CoA => PA(a-13:0/a-15:0) + Coenzyme A; catalysed by 1-Acyl-sn-glycerol-3-phosphate acyltransferase epsilon (AGPAT5)
4. Cytidine triphosphate + PA(a-13:0/a-15:0) => Pyrophosphate + CDP-DG(a-13:0/a-15:0); catalysed by Phosphatidate cytidylyltransferase 2 (CDS2)
5. CDP-DG(a-13:0/a-15:0) + Glycerol 3-phosphate => PGP(a-13:0/a-15:0) + Cytidine monophosphate; catalysed by CDP-diacylglycerol--glycerol-3-phosphate 3-phosphatidyltransferase, mitochondrial (PGS1)

## Proteins
Glycerol-3-phosphate dehydrogenase [NAD(+)], cytoplasmic (GPD1, P21695); 1-Acyl-sn-glycerol-3-phosphate acyltransferase epsilon (AGPAT5, Q9NUQ2); Phosphatidate cytidylyltransferase 2 (CDS2, O95674); CDP-diacylglycerol--glycerol-3-phosphate 3-phosphatidyltransferase, mitochondrial (PGS1, Q32NB8); Phosphatidylglycerophosphatase and protein-tyrosine phosphatase 1 (PTPMT1, Q8WUK0); Cardiolipin synthase (CRLS1, Q9UJA2); Glycerol-3-phosphate acyltransferase

## Genes in the diagram
GPAM

## Metabolites
Anteisopentadecanoyl-CoA; Anteisotridecanoyl-CoA; CDP-DG(a-13:0/a-15:0); Coenzyme A; Cytidine monophosphate; Cytidine triphosphate; Dihydroxyacetone phosphate; Glycerol 3-phosphate; Hydrogen Ion; LysoPA(a-13:0/0:0); NAD; NADH; PA(a-13:0/a-15:0); PG(16:0/16:0); PGP(a-13:0/a-15:0); Phosphate; Pyrophosphate; Water

## Summary
Cardiolipin (CL) is an important component of the inner mitochondrial membrane where it constitutes about 20% of the total lipid composition. It is essential for the optimal function of numerous enzymes that are involved in mitochondrial energy metabolism (Wikipedia). Cardiolipin biosynthesis occurs mainly in the mitochondria, but there also exists an alternative synthesis route for CDP-diacylglycerol that takes place in the endoplasmic reticulum. This second route may supplement this pathway. All membrane-localized enzymes are coloured dark green in the image. First, dihydroxyacetone phosphate (or glycerone phosphate) from glycolysis is used by the cytosolic enzyme glycerol-3-phosphate dehydrogenase [NAD(+)] to synthesize sn-glycerol 3-phosphate. Second, the mitochondrial outer membrane enzyme glycerol-3-phosphate acyltransferase esterifies an acyl-group to the sn-1 position of sn-glycerol 3-phosphate to form 1-acyl-sn-glycerol 3-phosphate (lysophosphatidic acid or LPA). Third, the enzyme 1-acyl-sn-glycerol-3-phosphate acyltransferase converts LPA into phosphatidic acid (PA or 1,2-diacyl-sn-glycerol 3-phosphate) by esterifying an acyl-group to the sn-2 position of the glycerol backbone. PA is then transferred to the inner mitochondrial membrane to continue cardiolipin synthesis. Fourth, magnesium-dependent phosphatidate cytidylyltransferase catalyzes the conversion of PA into CDP-diacylglycerol. Fifth, CDP-diacylglycerol--glycerol-3-phosphate 3-phosphatidyltransferase synthesizes phosphatidylglycerophosphate (PGP). Sixth, phosphatidylglycerophosphatase and protein-tyrosine phosphatase dephosphorylates PGP to form phosphatidylglycerol (PG). Last, cardiolipin synthase catalyzes the synthesis of cardiolipin by transferring a phosphatidyl group from a second CDP-diacylglycerol to PG. It requires a divalent metal cation cofactor.

## References
PMID 16678169, PMID 21173190, PMID 22409430, PMID 16460752, PMID 24549054, PMID 7772607, PMID 14702039, PMID 17974005